# Cardiolipin Biosynthesis CL(a-15:0/a-15:0/17:0/i-21:0) (SMP0413455)

Organism: Mus musculus
Category: Metabolite Pathway / Metabolic

## Reactions among these elements
1. Dihydroxyacetone phosphate + NADH => Glycerol 3-phosphate + NAD; catalyst: Glycerol-3-phosphate dehydrogenase [NAD(+)], cytoplasmic (Gpd1)

## Proteins
Glycerol-3-phosphate dehydrogenase [NAD(+)], cytoplasmic (Gpd1, P13707); Glycerol-3-phosphate dehydrogenase [NAD(+)], cytoplasmic (Gpd1, Q5DTS5); 1-Acyl-sn-glycerol-3-phosphate acyltransferase epsilon (Agpat5, Q9D1E8); 1-acyl-sn-glycerol-3-phosphate acyltransferase epsilon (Agpat5, Q8CGN6); Phosphatidate cytidylyltransferase 2 (Cds2, Q99L43); Phosphatidate cytidylyltransferase 2 (Cds2, Q6NSU1); CDP-diacylglycerol--glycerol-3-phosphate 3-phosphatidyltransferase, mitochondrial (Pgs1, Q8BHF7); CDP-diacylglycerol--glycerol-3-phosphate 3-phosphatidyltransferase, mitochondrial (Pgs1, Q8R4R7); Phosphatidylglycerophosphatase and protein-tyrosine phosphatase 1 (Ptpmt1, Q66GT5); Phosphatidylglycerophosphatase and protein-tyrosine phosphatase 1 (Ptpmt1, Q9D622); Glycerol-3-phosphate acyltransferase; Cardiolipin synthase

## Genes in the diagram
Gpam, Crls1

## Metabolites
Anteisopentadecanoyl-CoA; CDP-DG(a-15:0/a-15:0); Coenzyme A; Cytidine monophosphate; Cytidine triphosphate; Dihydroxyacetone phosphate; Glycerol 3-phosphate; Hydrogen Ion; NAD; NADH; PG(16:0/16:0); Phosphate; Pyrophosphate; Water

## Summary
Cardiolipin (CL) is an important component of the inner mitochondrial membrane where it constitutes about 20% of the total lipid composition. It is essential for the optimal function of numerous enzymes that are involved in mitochondrial energy metabolism (Wikipedia). Cardiolipin biosynthesis occurs mainly in the mitochondria, but there also exists an alternative synthesis route for CDP-diacylglycerol that takes place in the endoplasmic reticulum. This second route may supplement this pathway. All membrane-localized enzymes are coloured dark green in the image. First, dihydroxyacetone phosphate (or glycerone phosphate) from glycolysis is used by the cytosolic enzyme glycerol-3-phosphate dehydrogenase [NAD(+)] to synthesize sn-glycerol 3-phosphate. Second, the mitochondrial outer membrane enzyme glycerol-3-phosphate acyltransferase esterifies an acyl-group to the sn-1 position of sn-glycerol 3-phosphate to form 1-acyl-sn-glycerol 3-phosphate (lysophosphatidic acid or LPA). Third, the enzyme 1-acyl-sn-glycerol-3-phosphate acyltransferase converts LPA into phosphatidic acid (PA or 1,2-diacyl-sn-glycerol 3-phosphate) by esterifying an acyl-group to the sn-2 position of the glycerol backbone. PA is then transferred to the inner mitochondrial membrane to continue cardiolipin synthesis. Fourth, magnesium-dependent phosphatidate cytidylyltransferase catalyzes the conversion of PA into CDP-diacylglycerol. Fifth, CDP-diacylglycerol--glycerol-3-phosphate 3-phosphatidyltransferase synthesizes phosphatidylglycerophosphate (PGP). Sixth, phosphatidylglycerophosphatase and protein-tyrosine phosphatase dephosphorylates PGP to form phosphatidylglycerol (PG). Last, cardiolipin synthase catalyzes the synthesis of cardiolipin by transferring a phosphatidyl group from a second CDP-diacylglycerol to PG. It requires a divalent metal cation cofactor.

## References
PMID 3027100, PMID 3755721, PMID 3015943, PMID 1721057, PMID 16682971, PMID 16141072